KBase model GCF_000092585.1: Inorganic Ion Transport and Metabolism
Organism: Mycoplasmoides gallisepticum str. R(low)
3 reactions and 2 genes.
The model file names no subsystems; reactions are grouped by the subsystem or pathway that their identifiers have in BiGG, VMH, KEGG or MetaCyc, so a group may be only a fragment of its pathway.

1. phosphate-transporting ATPase, EC 3.6.3.27, 3.A.1.7.-, 7.3.2.1
   H2O [cytosol] + ATP [cytosol] + Phosphate [extracellular space] <-> ADP [cytosol] + 2 Phosphate [cytosol] + H+ [cytosol]
   Genes: MGA_RS00200 and MGA_RS00205

2. ATP phosphohydrolase (ferric-ion-transporting), EC 3.6.3.30, 7.2.2.e
   H2O [cytosol] + ATP [cytosol] + fe3 [extracellular space] -> ADP [cytosol] + Phosphate [cytosol] + H+ [cytosol] + fe3 [cytosol]

3. Hydrogen sulfide oxidation
   Sulfate + H+ -> 2 O2 + H2S  (cytosol)